One subsystem of data_sd07_AG (SysBioInra/RBApy), a genome-scale metabolic model of Synechocystis sp. PCC 6803: 28 reactions and 25 genes.

1. hexokinase (D-glucose_ATP), EC 2.7.1.1
   ATP + D-Glucose => ADP + D-Glucose 6-phosphate + H+  (cytosplasm)
   Genes: sll0593

2. Glucose-6-phosphate isomerase, EC 5.3.1.9
   D-Glucose 6-phosphate <=> D-Fructose 6-phosphate  (cytosplasm)
   Genes: slr1349

3. Phosphofructokinase, EC 2.7.1.11
   ATP + D-Fructose 6-phosphate => ADP + H+ + D-Fructose 1,6-bisphosphate  (cytosplasm)
   Genes: (sll0745) or (sll1196)

4. fructose-bisphosphate aldolase, EC 4.1.2.13
   D-Fructose 1,6-bisphosphate <=> Glyceraldehyde 3-phosphate + Dihydroxyacetone phosphate  (cytosplasm)
   Genes: (slr0943) or (sll0018)

5. Sedoheptulose 1,7-bisphosphate D-glyceraldehyde-3-phosphate-lyase, EC 4.1.2, 4.1.2.13
   Sedoheptulose 1,7-bisphosphate <=> D-Erythrose 4-phosphate + Dihydroxyacetone phosphate  (cytosplasm)
   Genes: (slr0943) or (sll0018)

6. triose-phosphate isomerase, EC 5.3.1.1
   Dihydroxyacetone phosphate <=> Glyceraldehyde 3-phosphate  (cytosplasm)
   Genes: slr0783

7. glyceraldehyde-3-phosphate dehydrogenase, EC 1.2.1.12
   NAD+ + Phosphate + Glyceraldehyde 3-phosphate => H+ + NADH + 3-Phospho-D-glyceroyl phosphate  (cytosplasm)
   Genes: slr0884

8. Diphosphoglyceromutase, EC 5.4.2.4
   3-Phospho-D-glyceroyl phosphate <=> H+ + 2,3-Disphospho-D-glycerate  (cytosplasm)
   Genes: slr1945

9. phosphoglycerate kinase, EC 2.7.2.3
   ATP + 3-Phospho-D-glycerate <=> ADP + 3-Phospho-D-glyceroyl phosphate  (cytosplasm)
   Genes: slr0394

10. fructose-bisphosphatase, EC 3.1.3.11
   H2O + D-Fructose 1,6-bisphosphate => Phosphate + D-Fructose 6-phosphate  (cytosplasm)
   Genes: slr0952 or slr2094

11. Glucose-6-phosphate isomerase (2), EC 5.3.1.9
   D-Glucose 6-phosphate <=> D-Fructose 6-phosphate  (cytosplasm)
   Genes: slr1349

12. phosphoglucomutase, EC 5.4.2.2
   D-Glucose 1-phosphate <=> D-Glucose 6-phosphate  (cytosplasm)
   Genes: sll0726 or sll1758

13. Glucokinase, EC 2.7.1.1
   ATP + D-Glucose => ADP + H+ + D-Glucose 6-phosphate  (cytosplasm)
   Genes: sll0593

14. alcohol dehydrogenase (ethanol, NADP), EC 1.1.1.2
   NADP+ + Ethanol <=> H+ + NADPH + Acetaldehyde  (cytosplasm)
   Genes: slr0942

15. aldehyde dehydrogenase (acetaldehyde, NAD), EC 1.2.1.3
   NAD+ + H2O + Acetaldehyde <=> 2 H+ + NADH + Acetate  (cytosplasm)
   Genes: slr0091

16. acetyl-CoA synthetase, EC 6.2.1.1
   ATP + CoA + Acetate => Diphosphate + Acetyl-CoA + AMP  (cytosplasm)
   Genes: sll0542

17. pyruvate dehydrogenase (dihydrolipoamide) reversible, EC 2.3.1.12
   CoA + S-Acetyldihydrolipoamide <=> Acetyl-CoA + Dihydrolipoamide  (cytosplasm)
   Genes: sll1841

18. Pyruvate dehydrogenase (dihydrolipoamide dehydrogenase) reversible, EC 1.8.1.4
   NAD+ + Dihydrolipoamide <=> H+ + NADH + Lipoamide  (cytosplasm)
   Genes: slr1096

19. pyruvate dehydrogenase (lipoamide), EC 1.2.4.1
   H+ + Pyruvate + Lipoamide => CO2 + S-Acetyldihydrolipoamide  (cytosplasm)
   Genes: sll1721

20. enolase, EC 4.2.1.11
   D-Glycerate 2-phosphate <=> H2O + Phosphoenolpyruvate  (cytosplasm)
   Genes: slr0752

21. pyruvate kinase, EC 2.7.1.40
   ADP + H+ + Phosphoenolpyruvate => ATP + Pyruvate  (cytosplasm)
   Genes: sll0587 or sll1275

22. pyruvate kinase(2), EC 2.7.1.40
   H+ + Phosphoenolpyruvate + UDP => Pyruvate + UTP  (cytosplasm)
   Genes: sll0587 or sll1275

23. pyruvate kinase(3), EC 2.7.1.40
   H+ + GDP + Phosphoenolpyruvate => GTP + Pyruvate  (cytosplasm)
   Genes: sll0587 or sll1275

24. pyruvate kinase(4), EC 2.7.1.40
   H+ + CDP + Phosphoenolpyruvate => Pyruvate + CTP  (cytosplasm)
   Genes: sll0587 or sll1275

25. pyruvate kinase(5), EC 2.7.1.40
   H+ + Phosphoenolpyruvate + IDP => Pyruvate + ITP  (cytosplasm)
   Genes: sll0587 or sll1275

26. Phosphofructokinase (2), EC 2.7.1.11
   ATP + D-Tagatose 6-phosphate => ADP + H+ + D-Tagatose 1,6-biphosphate  (cytosplasm)
   Genes: sll1196

27. phosphoglycerate mutase, EC 5.4.2.1
   D-Glycerate 2-phosphate <=> 3-Phospho-D-glycerate  (cytosplasm)
   Genes: (slr1124) or (slr1945) or (slr0395)

28. phosphofructokinase (s7p), EC 2.7.1.11
   ATP + Sedoheptulose 7-phosphate => ADP + H+ + Sedoheptulose 1,7-bisphosphate  (cytosplasm)
   Genes: sll1196

Genes: sll0593, sll0542, slr0942, slr0091, slr1945, slr0752, slr0943, sll0018, slr0952, slr2094, slr0884, sll1721, sll1841, slr1096, sll0745, sll1196, slr1349, slr0394, slr1124, slr0395, sll0726, sll1758, sll0587, sll1275, slr0783

Subsystem: Glycolysis/Gluconeogenesis